Pathway: Microbial metabolism in diverse environments - Corynebacterium marinum (part 1 of 2)
KEGG pathway cmq01120
Organism: Corynebacterium marinum (Prokaryotes > Bacteria > Actinomycetota > Corynebacterium)
The steps and any description are KEGG's general ones. This genome's genes are matched to them by orthology.
Class: Pathway map

## Pentose phosphate pathway (Pentose phosphate cycle) (module M00004, complete in this genome)
1. beta-D-Glucose 6-phosphate <=> D-Glucono-1,5-lactone 6-phosphate. beta-D-Glucose 6-phosphate + NADP+ <=> D-Glucono-1,5-lactone 6-phosphate + NADPH + H+ (R02736, EC 1.1.1.363, 1.1.1.49). Catalysed by glucose-6-phosphate 1-dehydrogenase: zwf (B840_06575). Alternatively: beta-D-Glucose 6-phosphate + NAD+ <=> D-Glucono-1,5-lactone 6-phosphate + NADH + H+ (R10907, EC 1.1.1.363). Catalysed by glucose-6-phosphate 1-dehydrogenase: zwf.
2. D-Glucono-1,5-lactone 6-phosphate <=> 6-Phospho-D-gluconate. D-Glucono-1,5-lactone 6-phosphate + H2O <=> 6-Phospho-D-gluconate (R02035, EC 3.1.1.31). Catalysed by 6-phosphogluconolactonase: pgl (B840_06585).
3. 6-Phospho-D-gluconate <=> D-Ribulose 5-phosphate. 6-Phospho-D-gluconate + NADP+ <=> D-Ribulose 5-phosphate + CO2 + NADPH + H+ (R01528, EC 1.1.1.44). Catalysed by 6-phosphogluconate dehydrogenase: yqjI (B840_06095). Alternatively: 6-Phospho-D-gluconate + NAD+ <=> D-Ribulose 5-phosphate + CO2 + NADH + H+ (R10221, EC 1.1.1.343). Catalysed by 6-phosphogluconate dehydrogenase: yqjI.
4. D-Ribulose 5-phosphate <=> D-Xylulose 5-phosphate (R01529, EC 5.1.3.1). Catalysed by ribulose-phosphate 3-epimerase: rpe (B840_06660).
5. From the product of step 3: D-Ribulose 5-phosphate <=> D-Ribose 5-phosphate. D-Ribose 5-phosphate <=> D-Ribulose 5-phosphate (R01056, EC 5.3.1.6). Catalysed by ribose 5-phosphate isomerase B: rpiB (B840_09830).
6. D-Ribose 5-phosphate + D-Xylulose 5-phosphate <=> Sedoheptulose 7-phosphate + D-Glyceraldehyde 3-phosphate. Sedoheptulose 7-phosphate + D-Glyceraldehyde 3-phosphate <=> D-Ribose 5-phosphate + D-Xylulose 5-phosphate (R01641, EC 2.2.1.1). Catalysed by transketolase: tkt (B840_06565).
7. Sedoheptulose 7-phosphate + D-Glyceraldehyde 3-phosphate <=> D-Erythrose 4-phosphate + D-Fructose 6-phosphate (R08575, EC 2.2.1.2). Catalysed by transaldolase: tal (B840_06570).
8. D-Erythrose 4-phosphate + D-Xylulose 5-phosphate <=> D-Fructose 6-phosphate + D-Glyceraldehyde 3-phosphate. D-Fructose 6-phosphate + D-Glyceraldehyde 3-phosphate <=> D-Erythrose 4-phosphate + D-Xylulose 5-phosphate (R01067, EC 2.2.1.1). Catalysed by transketolase: tkt.
9. D-Fructose 6-phosphate <=> alpha-D-Glucose 6-phosphate. alpha-D-Glucose 6-phosphate <=> D-Fructose 6-phosphate (R13199, EC 5.3.1.9). Catalysed by glucose-6-phosphate isomerase: pgi (B840_03300).
10. alpha-D-Glucose 6-phosphate <=> beta-D-Glucose 6-phosphate (R02739, EC 5.1.3.15, 5.3.1.9). Catalysed by glucose-6-phosphate 1-epimerase: B840_09360; glucose-6-phosphate isomerase: pgi.

## Benzoate degradation, benzoate => catechol / methylbenzoate => methylcatechol (module M00551, complete in this genome)
1. Benzoate <=> (1R,6S)-1,6-Dihydroxycyclohexa-2,4-diene-1-carboxylate. Benzoate + NADH + H+ + Oxygen <=> (1R,6S)-1,6-Dihydroxycyclohexa-2,4-diene-1-carboxylate + NAD+ (R05621, EC 1.14.12.10). Catalysed by benzoate/toluate 1,2-dioxygenase subunit alpha: benA (B840_09740); benzoate/toluate 1,2-dioxygenase subunit beta: xylY (B840_09745); benzoate/toluate 1,2-dioxygenase reductase component: B840_09750.
2. (1R,6S)-1,6-Dihydroxycyclohexa-2,4-diene-1-carboxylate <=> Catechol. (1R,6S)-1,6-Dihydroxycyclohexa-2,4-diene-1-carboxylate + NAD+ <=> Catechol + NADH + CO2 + H+ (R00813, EC 1.3.1.25). Catalysed by dihydroxycyclohexadiene carboxylate dehydrogenase: xylL (B840_09755).
3. New starting compound: Toluate <=> cis-1,2-Dihydroxy-4-methylcyclohexa-3,5-diene-1-carboxylate. Toluate + Oxygen + NADH + H+ <=> cis-1,2-Dihydroxy-4-methylcyclohexa-3,5-diene-1-carboxylate + NAD+ (R05290, EC 1.14.12.-). Catalysed by benzoate/toluate 1,2-dioxygenase subunit alpha: benA; benzoate/toluate 1,2-dioxygenase subunit beta: xylY; benzoate/toluate 1,2-dioxygenase reductase component: B840_09750.
4. cis-1,2-Dihydroxy-4-methylcyclohexa-3,5-diene-1-carboxylate <=> 4-Methylcatechol. cis-1,2-Dihydroxy-4-methylcyclohexa-3,5-diene-1-carboxylate + NAD+ <=> 4-Methylcatechol + CO2 + NADH + H+ (R05292, EC 1.3.1.67). Catalysed by dihydroxycyclohexadiene carboxylate dehydrogenase: xylL.
5. New starting compound: o-Toluate <=> 1,2-Dihydroxy-6-methylcyclohexa-3,5-dienecarboxylate. o-Toluate + Oxygen + NADH + H+ <=> 1,2-Dihydroxy-6-methylcyclohexa-3,5-dienecarboxylate + NAD+ (R05428, EC 1.14.12.-). Catalysed by benzoate/toluate 1,2-dioxygenase subunit alpha: benA; benzoate/toluate 1,2-dioxygenase subunit beta: xylY; benzoate/toluate 1,2-dioxygenase reductase component: B840_09750.
6. 1,2-Dihydroxy-6-methylcyclohexa-3,5-dienecarboxylate <=> 2,3-Dihydroxytoluene. 1,2-Dihydroxy-6-methylcyclohexa-3,5-dienecarboxylate + NAD+ <=> 2,3-Dihydroxytoluene + NADH + CO2 + H+ (R05314, EC 1.3.1.68). Catalysed by dihydroxycyclohexadiene carboxylate dehydrogenase: xylL.
7. New starting compound: m-Methylbenzoate <=> 1,6-Dihydroxy-5-methylcyclohexa-2,4-dienecarboxylate. m-Methylbenzoate + NADH + Oxygen + H+ <=> 1,6-Dihydroxy-5-methylcyclohexa-2,4-dienecarboxylate + NAD+ (R05665, EC 1.14.12.-). Catalysed by benzoate/toluate 1,2-dioxygenase subunit alpha: benA; benzoate/toluate 1,2-dioxygenase subunit beta: xylY; benzoate/toluate 1,2-dioxygenase reductase component: B840_09750.
8. 1,6-Dihydroxy-5-methylcyclohexa-2,4-dienecarboxylate <=> 2,3-Dihydroxytoluene. 1,6-Dihydroxy-5-methylcyclohexa-2,4-dienecarboxylate + NAD+ <=> 2,3-Dihydroxytoluene + CO2 + NADH + H+ (R05309, EC 1.3.1.-). Catalysed by dihydroxycyclohexadiene carboxylate dehydrogenase: xylL.

## Methylcitrate cycle (module M00982, complete in this genome)
1. Oxaloacetate + Propanoyl-CoA <=> 2-Methylcitrate. 2-Methylcitrate + CoA <=> Propanoyl-CoA + Oxaloacetate + H2O (R00931, EC 2.3.3.5). Catalysed by 2-methylcitrate synthase: prpC2 (B840_02530).
2. 2-Methylcitrate <=> 2-Methyl-trans-aconitate. Reaction R11263. No gene is listed for this step.
3. 2-Methyl-trans-aconitate <=> (Z)-But-2-ene-1,2,3-tricarboxylate. Reaction R11264. No gene is listed for this step.
* Alternative to steps 2-3: 2-Methylcitrate <=> (Z)-But-2-ene-1,2,3-tricarboxylate. 2-Methylcitrate <=> (Z)-But-2-ene-1,2,3-tricarboxylate + H2O (R04424, EC 4.2.1.79). Catalysed by 2-methylcitrate dehydratase: prpD2 (B840_02520).
4. (Z)-But-2-ene-1,2,3-tricarboxylate <=> (2S,3R)-3-Hydroxybutane-1,2,3-tricarboxylate. (2S,3R)-3-Hydroxybutane-1,2,3-tricarboxylate <=> (Z)-But-2-ene-1,2,3-tricarboxylate + H2O (R04425, EC 4.2.1.99). Catalysed by aconitate hydratase A / 2-methylisocitrate dehydratase: acn (B840_06435).
5. (2S,3R)-3-Hydroxybutane-1,2,3-tricarboxylate <=> Succinate. (2S,3R)-3-Hydroxybutane-1,2,3-tricarboxylate <=> Pyruvate + Succinate (R00409, EC 4.1.3.30). Catalysed by isocitrate/methylisocitrate lyase: aceA (B840_03625); methylisocitrate lyase: prpB2 (B840_02525).
6. Succinate <=> Fumarate. Quinone + Succinate <=> Hydroquinone + Fumarate (R02164, EC 1.3.5.1). Catalysed by succinate dehydrogenase flavoprotein subunit: sdhA (B840_01390); succinate dehydrogenase iron-sulfur subunit: B840_01395; succinate dehydrogenase cytochrome b subunit: B840_01385.
7. Fumarate <=> (S)-Malate. (S)-Malate <=> Fumarate + H2O (R01082, EC 4.2.1.2). Catalysed by fumarate hydratase, class II: fumC (B840_03970).
8. (S)-Malate <=> Oxaloacetate. (S)-Malate + NAD+ <=> Oxaloacetate + NADH + H+ (R00342, EC 1.1.1.37). Catalysed by malate dehydrogenase: mdh (B840_09570). Alternatively: (S)-Malate + Quinone <=> Oxaloacetate + Hydroquinone (R00361, EC 1.1.5.4). Catalysed by malate dehydrogenase (quinone): mqo (B840_07720).

## Catechol ortho-cleavage, catechol => 3-oxoadipate (module M00568, complete in this genome)
1. Catechol <=> cis,cis-Muconate. Catechol + Oxygen <=> cis,cis-Muconate (R00817, EC 1.13.11.1). Catalysed by catechol 1,2-dioxygenase: catA (B840_09735).
2. cis,cis-Muconate <=> (S)-5-Oxo-2,5-dihydrofuran-2-acetate (R06989, EC 5.5.1.1). Catalysed by muconate cycloisomerase: catB (B840_09730).
3. (S)-5-Oxo-2,5-dihydrofuran-2-acetate <=> 2-Oxo-2,3-dihydrofuran-5-acetate (R06990, EC 5.3.3.4). Catalysed by muconolactone D-isomerase: B840_04830, B840_09710.
4. 2-Oxo-2,3-dihydrofuran-5-acetate <=> 3-Oxoadipate. 2-Oxo-2,3-dihydrofuran-5-acetate + H2O <=> 3-Oxoadipate (R02991, EC 3.1.1.24). Catalysed by 3-oxoadipate enol-lactonase: B840_09620.

## Phosphate acetyltransferase-acetate kinase pathway, acetyl-CoA => acetate (module M00579, complete in this genome)
1. Acetyl-CoA <=> Acetyl phosphate. Acetyl-CoA + Orthophosphate <=> CoA + Acetyl phosphate (R00230, EC 2.3.1.8). Catalysed by phosphate acetyltransferase: pta (B840_11165).
2. Acetyl phosphate <=> Acetate. ATP + Acetate <=> ADP + Acetyl phosphate (R00315, EC 2.7.2.1). Catalysed by acetate kinase: ackA (B840_11160).

## Reductive pentose phosphate cycle (Calvin cycle) (module M00165, partly present)
1. CO2 + D-Ribulose 1,5-bisphosphate <=> 3-Phospho-D-glycerate. Reaction R00024. No gene is listed for this step.
2. 3-Phospho-D-glycerate <=> 3-Phospho-D-glyceroyl phosphate. ATP + 3-Phospho-D-glycerate <=> ADP + 3-Phospho-D-glyceroyl phosphate (R01512, EC 2.7.2.3). Catalysed by phosphoglycerate kinase: pgk (B840_06605).
3. 3-Phospho-D-glyceroyl phosphate <=> D-Glyceraldehyde 3-phosphate. D-Glyceraldehyde 3-phosphate + Orthophosphate + NAD+ <=> 3-Phospho-D-glyceroyl phosphate + NADH + H+ (R01061, EC 1.2.1.12, 1.2.1.59). Catalysed by glyceraldehyde 3-phosphate dehydrogenase (phosphorylating): gapB1 (B840_03660), gap (B840_06610); glyceraldehyde-3-phosphate dehydrogenase (NAD(P)+) (phosphorylating): gapB2 (B840_12970). Alternatively: D-Glyceraldehyde 3-phosphate + Orthophosphate + NADP+ <=> 3-Phospho-D-glyceroyl phosphate + NADPH + H+ (R01063, EC 1.2.1.59). Catalysed by glyceraldehyde-3-phosphate dehydrogenase (NAD(P)+) (phosphorylating): gapB2.
4. D-Glyceraldehyde 3-phosphate <=> Glycerone phosphate (R01015, EC 5.3.1.1). Catalysed by triosephosphate isomerase (TIM): tpiA (B840_06600).
5. D-Glyceraldehyde 3-phosphate + Glycerone phosphate <=> D-Fructose 1,6-bisphosphate. D-Fructose 1,6-bisphosphate <=> Glycerone phosphate + D-Glyceraldehyde 3-phosphate (R01068, EC 4.1.2.13). Catalysed by fructose-bisphosphate aldolase, class I: fda (B840_12975); fructose-bisphosphate aldolase, class II: fba (B840_11230).
6. D-Fructose 1,6-bisphosphate <=> D-Fructose 6-phosphate. D-Fructose 1,6-bisphosphate + H2O <=> D-Fructose 6-phosphate + Orthophosphate (R00762, EC 3.1.3.11). Catalysed by fructose-1,6-bisphosphatase II: glpX (B840_03975).
7. D-Fructose 6-phosphate + D-Glyceraldehyde 3-phosphate <=> D-Erythrose 4-phosphate + D-Xylulose 5-phosphate. Reaction R01067 (tkt), as in step 8 of module M00004.
8. D-Erythrose 4-phosphate + Glycerone phosphate <=> Sedoheptulose 1,7-bisphosphate. Sedoheptulose 1,7-bisphosphate <=> Glycerone phosphate + D-Erythrose 4-phosphate (R01829, EC 4.1.2.13). Catalysed by fructose-bisphosphate aldolase, class I: fda; fructose-bisphosphate aldolase, class II: fba.
9. From the product of step 7: D-Erythrose 4-phosphate + D-Fructose 6-phosphate <=> Sedoheptulose 7-phosphate + D-Glyceraldehyde 3-phosphate. Reaction R08575 (tal), as in step 7 of module M00004.
10. From the product of step 8: Sedoheptulose 1,7-bisphosphate <=> Sedoheptulose 7-phosphate. Reaction R01845. No gene is listed for this step.
11. Sedoheptulose 7-phosphate + D-Glyceraldehyde 3-phosphate <=> D-Ribose 5-phosphate + D-Xylulose 5-phosphate. Reaction R01641 (tkt), as in step 6 of module M00004.
12. D-Ribose 5-phosphate <=> D-Ribulose 5-phosphate. Reaction R01056 (rpiB), as in step 5 of module M00004.
13. From the product of step 11: D-Xylulose 5-phosphate <=> D-Ribulose 5-phosphate. Reaction R01529 (rpe), as in step 4 of module M00004.
14. D-Ribulose 5-phosphate <=> D-Ribulose 1,5-bisphosphate. Reaction R01523. No gene is listed for this step.

## Reductive citrate cycle (Arnon-Buchanan cycle) (module M00173, partly present)
1. Acetyl-CoA <=> Pyruvate. Reaction R01196 or R10866. No gene is listed for this step.
2. Pyruvate <=> Phosphoenolpyruvate. ATP + Pyruvate + H2O <=> AMP + Phosphoenolpyruvate + Orthophosphate (R00199, EC 2.7.9.2). Catalysed by pyruvate, water dikinase: ppsA (B840_04670).
3. Phosphoenolpyruvate <=> Oxaloacetate. Orthophosphate + Oxaloacetate <=> H2O + Phosphoenolpyruvate + CO2 (R00345, EC 4.1.1.31). Catalysed by phosphoenolpyruvate carboxylase: ppc (B840_06595).
* Alternative to steps 2-3: Pyruvate <=> Oxaloacetate. ATP + Pyruvate + HCO3- <=> ADP + Orthophosphate + Oxaloacetate (R00344, EC 6.4.1.1). Catalysed by pyruvate carboxylase: B840_00545, pyc-1 (B840_02535).
4. Oxaloacetate <=> (S)-Malate. Reaction R00342 (mdh), as in step 8 of module M00982.
5. (S)-Malate <=> Fumarate. Reaction R01082 (fumC), as in step 7 of module M00982.
6. Fumarate <=> Succinate. Reaction R02164 (sdhA, B840_01395, B840_01385), as in step 6 of module M00982.
7. Succinate <=> Succinyl-CoA. ATP + Succinate + CoA <=> ADP + Orthophosphate + Succinyl-CoA (R00405, EC 6.2.1.5). Catalysed by succinyl-CoA synthetase alpha subunit: sucD (B840_07300); succinyl-CoA synthetase beta subunit: sucC (B840_07305).
8. Succinyl-CoA <=> 2-Oxoglutarate. Reaction R01197. No gene is listed for this step.
9. 2-Oxoglutarate <=> Isocitrate. Isocitrate + NADP+ <=> 2-Oxoglutarate + CO2 + NADPH + H+ (R00267, EC 1.1.1.42). Catalysed by isocitrate dehydrogenase: icd (B840_02430).
10. Isocitrate <=> cis-Aconitate. Isocitrate <=> cis-Aconitate + H2O (R01900, EC 4.2.1.3). Catalysed by aconitate hydratase A / 2-methylisocitrate dehydratase: acn.
11. cis-Aconitate <=> Citrate. Citrate <=> cis-Aconitate + H2O (R01325, EC 4.2.1.3). Catalysed by aconitate hydratase A / 2-methylisocitrate dehydratase: acn.
12. Citrate <=> (3S)-Citryl-CoA. Reaction R01322. No gene is listed for this step.
13. (3S)-Citryl-CoA <=> Oxaloacetate + Acetyl-CoA. Reaction R00354. No gene is listed for this step.

## Phenylacetate degradation, phenylaxetate => acetyl-CoA/succinyl-CoA (module M00878, partly present)
1. Phenylacetic acid <=> Phenylacetyl-CoA. ATP + Phenylacetic acid + CoA <=> AMP + Diphosphate + Phenylacetyl-CoA (R02539, EC 6.2.1.30). Catalysed by phenylacetate-CoA ligase: paaK (B840_12160).
2. Phenylacetyl-CoA <=> 2-(1,2-Epoxy-1,2-dihydrophenyl)acetyl-CoA. Phenylacetyl-CoA + Oxygen + NADPH + H+ <=> 2-(1,2-Epoxy-1,2-dihydrophenyl)acetyl-CoA + H2O + NADP+ (R09838, EC 1.14.13.149). Catalysed by ring-1,2-phenylacetyl-CoA epoxidase subunit PaaA: paaA (B840_12175); ring-1,2-phenylacetyl-CoA epoxidase subunit PaaB: B840_12180; ring-1,2-phenylacetyl-CoA epoxidase subunit PaaC: B840_12185; ring-1,2-phenylacetyl-CoA epoxidase subunit PaaD: B840_12190; ring-1,2-phenylacetyl-CoA epoxidase subunit PaaE: B840_12195.
3. 2-(1,2-Epoxy-1,2-dihydrophenyl)acetyl-CoA <=> 2-Oxepin-2(3H)-ylideneacetyl-CoA. Reaction R09837. No gene is listed for this step.
4. 2-Oxepin-2(3H)-ylideneacetyl-CoA <=> 3-Oxo-5,6-dehydrosuberyl-CoA semialdehyde. 2-Oxepin-2(3H)-ylideneacetyl-CoA + H2O <=> 3-Oxo-5,6-dehydrosuberyl-CoA semialdehyde (R09836, EC 3.3.2.12). Catalysed by oxepin-CoA hydrolase / 3-oxo-5,6-dehydrosuberyl-CoA semialdehyde dehydrogenase: paaZ (B840_12225).
5. 3-Oxo-5,6-dehydrosuberyl-CoA semialdehyde <=> 3-Oxo-5,6-dehydrosuberyl-CoA. 3-Oxo-5,6-dehydrosuberyl-CoA semialdehyde + NADP+ + H2O <=> 3-Oxo-5,6-dehydrosuberyl-CoA + NADPH + H+ (R09820, EC 1.2.1.91). Catalysed by oxepin-CoA hydrolase / 3-oxo-5,6-dehydrosuberyl-CoA semialdehyde dehydrogenase: paaZ.
6. 3-Oxo-5,6-dehydrosuberyl-CoA <=> 5-Carboxy-2-pentenoyl-CoA. Reaction R09839. No gene is listed for this step.
7. 5-Carboxy-2-pentenoyl-CoA <=> (3S)-3-Hydroxyadipyl-CoA. 5-Carboxy-2-pentenoyl-CoA + H2O <=> (3S)-3-Hydroxyadipyl-CoA (R06942, EC 4.2.1.17). Catalysed by enoyl-CoA hydratase: echA8 (B840_02560).
8. (3S)-3-Hydroxyadipyl-CoA <=> 3-Oxoadipyl-CoA. (3S)-3-Hydroxyadipyl-CoA + NAD+ <=> 3-Oxoadipyl-CoA + NADH + H+ (R06941, EC 1.1.1.157). Catalysed by 3-hydroxybutyryl-CoA dehydrogenase: B840_12215.
9. 3-Oxoadipyl-CoA <=> Succinyl-CoA. Reaction R00829. No gene is listed for this step.

## Assimilatory sulfate reduction, sulfate => H2S (module M00176, partly present)
1. Sulfate <=> Adenylyl sulfate. ATP + Sulfate <=> Diphosphate + Adenylyl sulfate (R00529, EC 2.7.7.4). Catalysed by sulfate adenylyltransferase subunit 1: cysNC (B840_11405); sulfate adenylyltransferase subunit 2: mmcV (B840_11410).
2. Adenylyl sulfate <=> 3'-Phosphoadenylyl sulfate. Reaction R00509. No gene is listed for this step.
3. 3'-Phosphoadenylyl sulfate <=> Sulfite. Thioredoxin + 3'-Phosphoadenylyl sulfate <=> Thioredoxin disulfide + Sulfite + Adenosine 3',5'-bisphosphate (R02021, EC 1.8.4.8). Catalysed by phosphoadenosine phosphosulfate reductase: cysH (B840_11415).
4. Sulfite <=> Hydrogen sulfide. Hydrogen sulfide + 6 Oxidized ferredoxin + 3 H2O <=> Sulfite + 6 Reduced ferredoxin + 6 H+ (R00859, EC 1.8.7.1). Catalysed by sulfite reductase (ferredoxin): sir2 (B840_11425).

## Denitrification, nitrate => nitrogen (module M00529, partly present)
1. Nitrate <=> Nitrite. Nitrite + Acceptor + H2O <=> Nitrate + Reduced acceptor (R00798, EC 1.7.99.-). Catalysed by nitrate reductase / nitrite oxidoreductase, alpha subunit: narG (B840_04970); nitrate reductase / nitrite oxidoreductase, beta subunit: narH (B840_04965); nitrate reductase gamma subunit: B840_04955.
2. Nitrite <=> Nitric oxide. Nitric oxide + H2O + Ferricytochrome c <=> Nitrite + Ferrocytochrome c + H+ (R00783, EC 1.7.2.1). Catalysed by nitrite reductase (NO-forming): B840_05005. Alternatively: Nitric oxide + H2O + Oxidized azurin <=> Nitrite + Reduced azurin + H+ (R00785, EC 1.7.2.1). Catalysed by nitrite reductase (NO-forming): B840_05005.
3. Nitric oxide <=> Nitrous oxide. Reaction R00294. No gene is listed for this step.
4. Nitrous oxide <=> Nitrogen. Reaction R02804. No gene is listed for this step.

## Further reactions
* Acetyl-CoA <=> Malonyl-CoA. ATP + Acetyl-CoA + HCO3- <=> ADP + Orthophosphate + Malonyl-CoA (R00742, EC 6.4.1.2). Catalysed by acetyl-CoA/propionyl-CoA/long-chain acyl-CoA carboxylase, biotin carboxylase, biotin carboxyl carrier protein: bccA2 (B840_02545), bccA1 (B840_04685).
* 3-Hydroxypropionyl-CoA <=> Propenoyl-CoA. 3-Hydroxypropionyl-CoA <=> Propenoyl-CoA + H2O (R03045, EC 4.2.1.17). Catalysed by enoyl-CoA hydratase: echA8.
* Propanoyl-CoA <=> (S)-Methylmalonyl-CoA. ATP + Propanoyl-CoA + HCO3- <=> ADP + Orthophosphate + (S)-Methylmalonyl-CoA (R01859, EC 6.4.1.3). Catalysed by acetyl-CoA/propionyl-CoA/long-chain acyl-CoA carboxylase, biotin carboxylase, biotin carboxyl carrier protein: bccA2, bccA1; propionyl-CoA/long-chain acyl-CoA carboxylase carboxyl transferase subunit: accD5-1 (B840_02585), accD5-2 (B840_02590); acyl-CoA carboxylase epsilon subunit: B840_02580.
* Crotonoyl-CoA <=> (S)-3-Hydroxybutanoyl-CoA. (S)-3-Hydroxybutanoyl-CoA <=> Crotonoyl-CoA + H2O (R03026, EC 4.2.1.17). Catalysed by enoyl-CoA hydratase: echA8.
* Acetoacetyl-CoA <=> Acetyl-CoA. 2 Acetyl-CoA <=> CoA + Acetoacetyl-CoA (R00238, EC 2.3.1.9). Catalysed by acetyl-CoA C-acetyltransferase: phbA (B840_09615).
* Oxaloacetate + Acetyl-CoA <=> Citrate. Citrate + CoA <=> Acetyl-CoA + H2O + Oxaloacetate (R00351, EC 2.3.3.1, 2.3.3.5). Catalysed by citrate synthase: gltA (B840_03190); 2-methylcitrate synthase: prpC2.
* Isocitrate <=> Oxalosuccinate. Isocitrate + NADP+ <=> Oxalosuccinate + NADPH + H+ (R01899, EC 1.1.1.42). Catalysed by isocitrate dehydrogenase: icd.
* Oxalosuccinate <=> 2-Oxoglutarate. Oxalosuccinate <=> 2-Oxoglutarate + CO2 (R00268, EC 1.1.1.42). Catalysed by isocitrate dehydrogenase: icd.
* 2-Oxoglutarate <=> L-Glutamate. L-Glutamate + NADP+ + H2O <=> 2-Oxoglutarate + Ammonia + NADPH + H+ (R00248, EC 1.4.1.13, 1.4.1.4). Catalysed by glutamate dehydrogenase (NADP+): gdh (B840_08015); glutamate synthase (NADPH) large chain: gltB (B840_00750); glutamate synthase (NADPH) small chain: gltD (B840_00755).
* 5-Aminopentanoate <=> 5-Oxopentanoate. 5-Aminopentanoate + 2-Oxoglutarate <=> 5-Oxopentanoate + L-Glutamate (R02274, EC 2.6.1.48). Catalysed by 4-aminobutyrate aminotransferase / (S)-3-amino-2-methylpropionate transaminase / 5-aminovalerate transaminase: gabT (B840_03585).
* 5-Oxopentanoate <=> Glutarate. 5-Oxopentanoate + NAD+ + H2O <=> Glutarate + NADH + H+ (R02401, EC 1.2.1.20). Catalysed by succinate-semialdehyde dehydrogenase / glutarate-semialdehyde dehydrogenase: gabD1 (B840_00430), gabD2 (B840_03310), gabD3 (B840_03580).
* Glycine <=> L-Serine. 5,10-Methylenetetrahydrofolate + Glycine + H2O <=> Tetrahydrofolate + L-Serine (R00945, EC 2.1.2.1). Catalysed by glycine hydroxymethyltransferase: glyA (B840_03900).
* D-Glycerate <=> 2-Phospho-D-glycerate. D-Glycerate + ATP <=> 2-Phospho-D-glycerate + ADP (R08572, EC 2.7.1.165). Catalysed by glycerate 2-kinase: glxK (B840_08020).
* 2-Phospho-D-glycerate <=> Phosphoenolpyruvate. 2-Phospho-D-glycerate <=> Phosphoenolpyruvate + H2O (R00658, EC 4.2.1.11). Catalysed by enolase 1/2/3: eno (B840_03800).
* trans-Cinnamate <=> cis-3-(3-Carboxyethenyl)-3,5-cyclohexadiene-1,2-diol. trans-Cinnamate + Oxygen + NADH + H+ <=> cis-3-(3-Carboxyethenyl)-3,5-cyclohexadiene-1,2-diol + NAD+ (R06783, EC 1.14.12.19). Catalysed by 3-phenylpropionate/trans-cinnamate dioxygenase ferredoxin reductase component: B840_06165; 3-phenylpropionate/trans-cinnamate dioxygenase ferredoxin component: B840_12305.
* 4-Methylbenzyl alcohol <=> p-Tolualdehyde. 4-Methylbenzyl alcohol + NAD+ <=> p-Tolualdehyde + NADH + H+ (R05282, EC 1.1.1.90). Catalysed by aryl-alcohol dehydrogenase: B840_09640.
* 2-Methylbenzyl alcohol <=> 2-Methylbenzaldehyde. 2-Methylbenzyl alcohol + NAD+ <=> 2-Methylbenzaldehyde + NADH + H+ (R05348, EC 1.1.1.90). Catalysed by aryl-alcohol dehydrogenase: B840_09640.
* 3-Methylbenzyl alcohol <=> 3-Methylbenzaldehyde. 3-Methylbenzyl alcohol + NAD+ <=> 3-Methylbenzaldehyde + NADH + H+ (R05347, EC 1.1.1.90). Catalysed by aryl-alcohol dehydrogenase: B840_09640.
* Formate + Tetrahydrofolate <=> 10-Formyltetrahydrofolate. Tetrahydrofolate + Formate + ATP <=> ADP + Orthophosphate + 10-Formyltetrahydrofolate (R00943, EC 6.3.4.3). Catalysed by formate--tetrahydrofolate ligase: fhs (B840_06305).
* 10-Formyltetrahydrofolate <=> 5,10-Methenyltetrahydrofolate. 5,10-Methenyltetrahydrofolate + H2O <=> 10-Formyltetrahydrofolate + H+ (R01655, EC 3.5.4.9). Catalysed by methylenetetrahydrofolate dehydrogenase (NADP+) / methenyltetrahydrofolate cyclohydrolase: folD (B840_02410).
* 5,10-Methenyltetrahydrofolate <=> 5,10-Methylenetetrahydrofolate. 5,10-Methylenetetrahydrofolate + NADP+ <=> 5,10-Methenyltetrahydrofolate + NADPH (R01220, EC 1.5.1.5). Catalysed by methylenetetrahydrofolate dehydrogenase (NADP+) / methenyltetrahydrofolate cyclohydrolase: folD.
* 5,10-Methylenetetrahydrofolate <=> 5-Methyltetrahydrofolate. 5-Methyltetrahydrofolate + NAD+ <=> 5,10-Methylenetetrahydrofolate + NADH + H+ (R07168, EC 1.5.1.54). Catalysed by methylenetetrahydrofolate reductase (NADH): B840_00100.
* (2R)-3-Sulfolactate <=> 3-Sulfopyruvate. (2R)-3-Sulfolactate + NAD+ <=> 3-Sulfopyruvate + NADH + H+ (R07136, EC 1.1.1.37). Catalysed by malate dehydrogenase: mdh.
* L-Aspartate <=> 4-Phospho-L-aspartate. ATP + L-Aspartate <=> ADP + 4-Phospho-L-aspartate (R00480, EC 2.7.2.4). Catalysed by aspartate kinase: lysC (B840_01045).
* 4-Phospho-L-aspartate <=> L-Aspartate 4-semialdehyde. L-Aspartate 4-semialdehyde + Orthophosphate + NADP+ <=> 4-Phospho-L-aspartate + NADPH + H+ (R02291, EC 1.2.1.11). Catalysed by aspartate-semialdehyde dehydrogenase: asd (B840_01050).
* Ascorbate <=> L-Ascorbate 6-phosphate. Protein N(pi)-phospho-L-histidine + Ascorbate <=> Protein histidine + L-Ascorbate 6-phosphate (R07671, EC 2.7.1.194). Catalysed by ascorbate PTS system EIIA or EIIAB component: B840_09325.
* D-Galacturonate <=> D-Tagaturonate (R01983, EC 5.3.1.12). Catalysed by glucuronate isomerase: uxaC (B840_10105).
* D-Fructose 6-phosphate <=> D-Fructose 1,6-bisphosphate. ATP + D-Fructose 6-phosphate <=> ADP + D-Fructose 1,6-bisphosphate (R00756, EC 2.7.1.11). Catalysed by ATP-dependent phosphofructokinase / diphosphate-dependent phosphofructokinase: pfkA (B840_05250).
* Benzyl alcohol <=> Benzaldehyde. Benzyl alcohol + NAD+ <=> Benzaldehyde + NADH + H+ (R01763, EC 1.1.1.90). Catalysed by aryl-alcohol dehydrogenase: B840_09640.
* Nitrate <=> Nitrite. Nitrate + Hydroquinone <=> Nitrite + Quinone + H2O (R09497, EC 1.7.5.1). Catalysed by nitrate reductase / nitrite oxidoreductase, alpha subunit: narG; nitrate reductase / nitrite oxidoreductase, beta subunit: narH; nitrate reductase gamma subunit: B840_04955.
* Thiosulfate <=> Sulfate. Thiosulfate + 5 H2O + 8 Ferricytochrome c <=> 2 Sulfate + 8 Ferrocytochrome c + 10 H+ (R10151). Catalysed by S-sulfosulfanyl-L-cysteine sulfohydrolase: B840_04075.
* Acetaldehyde <=> Acetate. Acetaldehyde + NADP+ + H2O <=> Acetate + NADPH + H+ (R00711, EC 1.2.1.-). Catalysed by aldehyde dehydrogenase: thcA (B840_11350).
* Succinate <=> Succinyl-CoA. Succinyl-CoA + Acetate <=> Acetyl-CoA + Succinate (R10343, EC 2.8.3.18). Catalysed by succinyl-CoA:acetate CoA-transferase: cat1 (B840_10510).
* (S)-Malate <=> Glyoxylate. (S)-Malate + CoA <=> Acetyl-CoA + H2O + Glyoxylate (R00472, EC 2.3.3.9). Catalysed by malate synthase: glcB (B840_03620).
